One subsystem of Model Exported from COBRA Toolbox (emilpaulitz/PCM), a genome-scale metabolic model of an organism or community that the file does not name: 7 reactions and 10 genes.

- Glyceraldehyde 3-phosphate ⇌ Dihydroxyacetone phosphate in the chloroplast. D-glyceraldehyde-3-phosphate aldose-ketose-isomerase (EC 5.3.1.1), encoded by LOC107760622 or LOC107769721 or LOC107806500 or lcl_NW_015885035.1_prot_XP_016439038.1_34636 or lcl_NW_015942802.1_prot_XP_016486151.1_77016.
- H2O, water + Inositol 1-phosphate → Orthophosphate + 2 H+, proton + myo-Inositol in the chloroplast. 1D-myo-inositol 1-phosphate phosphohydrolase (EC 3.1.3.25), encoded by LOC107765195 or LOC107815806 or LOC107821508 or lcl_NW_015872220.1_prot_XP_016434711.1_30742. Imported from aragem model, gpr from Uniprot
- Adenosine 5-triphosphate + H+, proton + myo-Inositol → Adenosine 5-diphosphate + 1D-myo-Inositol 3-phosphate in the chloroplast. ATP:1D-myo-inositol 3-phosphotransferase; (EC 2.7.1.64), encoded by unknown gene. Evidence and GPR from Uniprot or BRENDA
- H2O, water + 1D-myo-Inositol 3-phosphate → Orthophosphate + 2 H+, proton + myo-Inositol in the chloroplast. 1D-myo-inositol 3-phosphate phosphohydrolase (EC 3.1.3.25), encoded by LOC107765195 or LOC107815806 or LOC107821508 or lcl_NW_015872220.1_prot_XP_016434711.1_30742. Imported from aragem model, gpr from Uniprot
- H2O, water + 1D-myo-Inositol 1,4-bisphosphate → Orthophosphate + 2 H+, proton + myo-Inositol 4-phosphate in the chloroplast. D-myo-inositol-1,4-bisphosphate 1-phosphohydrolase (EC 3.1.3.57), encoded by LOC107816525. Imported from aragem model, gpr from Uniprot
- H2O, water + myo-Inositol 4-phosphate → Orthophosphate + 2 H+, proton + myo-Inositol in the chloroplast. 1D-myo-inositol 4-phosphate phosphohydrolase (EC 3.1.3.25), encoded by LOC107765195 or LOC107815806 or LOC107821508 or lcl_NW_015872220.1_prot_XP_016434711.1_30742. Imported from aragem model, gpr from Uniprot
- H2O, water + 1D-myo-Inositol 1,3,4-trisphosphate → Orthophosphate + 2 H+, proton + D-myo-Inositol 3,4-bisphosphate in the chloroplast. D-myo-inositol 1,3,4-trisphosphate 1-phosphohydrolase (EC 3.1.3.57), encoded by LOC107816525. Imported from aragem model, gpr from Uniprot

Subsystem: Inositol phosphate metabolism